Pathway: Nitrogen cycle - Collimonas arenae
KEGG pathway care01310
Organism: Collimonas arenae (Prokaryotes > Bacteria > Betaproteobacteria > Collimonas)
Projected from a reference pathway through KEGG orthologs, so not all of it need apply to this organism.
Class: Pathway map

Assimilatory nitrate reduction, nitrate => ammonia (module M00531, partly present):
Step 1: Nitrate => Nitrite. Nitrite + Acceptor + H2O <=> Nitrate + Reduced acceptor (R00798, EC 1.7.99.-). Catalysed by assimilatory nitrate reductase catalytic subunit: LT85_0164.
Step 2: Nitrite => Ammonia. Ammonia + 3 NAD+ + 2 H2O <=> Nitrite + 3 NADH + 3 H+ (R00787, EC 1.7.1.15, 1.7.1.4). Catalysed by nitrite reductase (NADH) large subunit: LT85_0161; nitrite reductase (NADH) small subunit: LT85_0162; nitrite reductase [NAD(P)H] large subunit: LT85_0163. Alternatively: Ammonia + 3 NADP+ + 2 H2O <=> Nitrite + 3 NADPH + 3 H+ (R00789, EC 1.7.1.4). Catalysed by nitrite reductase [NAD(P)H] large subunit: LT85_0163.
